Fatty acid ester pathway in Saccharomyces cerevisiae S288C
Subsystem of Model Exported from COBRA Toolbox (hongzhonglu/yeast_GEM_multi_omics_analysis), a genome-scale metabolic model of Saccharomyces cerevisiae S288C. It holds 16 reactions and 20 genes.

1. pyruvate decarboxylase (aldedyde-forming)
   2-oxobutanoate + H+ → CO2 + propanal  (cytoplasm)
   Genes: PDC6 [YGR087C] or PDC1 [YLR044C] or PDC5 [YLR134W]
   Note: added for FA ester pathways (PR #190)

2. aldehyde dehydrogenase (1-propanol, NAD)
   H+ + NADH + propanal → NAD + propanol  (cytoplasm)
   Genes: ADH5 [YBR145W] or SFA1 [YDL168W] or ADH1 [YOL086C]
   Note: added for FA ester pathways (PR #190)

3. aldehyde dehydrogenase (1-propanol, NADP)
   H+ + NADPH + propanal → NADP(+) + propanol  (cytoplasm)
   Genes: ADH7 [YCR105W] or YPR1 [YDR368W] or ADH6 [YMR318C]
   Note: added for FA ester pathways (PR #190)

4. aldehyde dehydrogenase
   H2O + NAD + propanal ⇌ H+ + NADH + propionate  (cytoplasm)
   Genes: ALD2 [YMR170C] or ALD3 [YMR169C] or ALD4 [YOR374W]
   Note: added for FA ester pathways (PR #190)

5. aldehyde dehydrogenase (1-propanol, NAD)
   H+ + NADH + propanal → NAD + propanol  (cytoplasm)
   Genes: ADH4 [YGL256W] or ADH3 [YMR083W]
   Note: added for FA ester pathways (PR #190)

6. 2-oxo acid decarboxylase
   4-methylthio-2-oxobutanoate + H+ ⇌ CO2 + methional  (cytoplasm)
   Genes: ARO9 [YHR137W]
   Note: added for FA ester pathways (PR #190)

7. aldehyde dehydrogenase (methionol, NAD)
   H+ + NADH + methional → NAD + methionol  (cytoplasm)
   Genes: ADH5 [YBR145W] or SFA1 [YDL168W] or ADH1 [YOL086C]
   Note: added for FA ester pathways (PR #190)

8. aldehyde dehydrogenase (methionol, NADP)
   H+ + NADPH + methional → NADP(+) + methionol  (cytoplasm)
   Genes: ADH7 [YCR105W] or YPR1 [YDR368W] or ADH6 [YMR318C]
   Note: added for FA ester pathways (PR #190)

9. aldehyde dehydrogenase (methionol, NAD)
   H+ + NADH + methional → NAD + methionol  (cytoplasm)
   Genes: ADH4 [YGL256W] or ADH3 [YMR083W]
   Note: added for FA ester pathways (PR #190)

10. pyruvate decarboxylase (hydroxy-phenyl)
   3-(4-hydroxyphenyl)pyruvate + H+ → CO2 + (4-hydroxyphenyl)acetaldehyde  (cytoplasm)
   Genes: PDC6 [YGR087C] or PDC1 [YLR044C] or PDC5 [YLR134W]
   Note: added for FA ester pathways (PR #190)

11. aldehyde dehydrogenase (tyrosol, NAD)
   H+ + NADH + (4-hydroxyphenyl)acetaldehyde → NAD + tyrosol  (cytoplasm)
   Genes: ADH5 [YBR145W] or SFA1 [YDL168W] or ADH1 [YOL086C]
   Note: added for FA ester pathways (PR #190)

12. aldehyde dehydrogenase (tyrosol, NADP)
   H+ + NADPH + (4-hydroxyphenyl)acetaldehyde → NADP(+) + tyrosol  (cytoplasm)
   Genes: ADH7 [YCR105W] or YPR1 [YDR368W] or ADH6 [YMR318C]
   Note: added for FA ester pathways (PR #190)

13. aldehyde dehydrogenase (tyrosol, NAD)
   H+ + NADH + (4-hydroxyphenyl)acetaldehyde → NAD + tyrosol  (cytoplasm)
   Genes: ADH4 [YGL256W] or ADH3 [YMR083W]
   Note: added for FA ester pathways (PR #190)

14. short-chain-fatty-acid-CoA ligase (propionate)
   ATP + CoA + propionate ⇌ AMP + diphosphate + propionyl-CoA  (cytoplasm)
   Genes: FAA1 [YOR317W] or FAA2 [YER015W] or FAA3 [YIL009W] or FAA4 [YMR246W]
   Note: added for FA ester pathways (PR #190)

15. isobutyraldehyde dehydrogenase, c
   H2O + isobutyraldehyde + NAD ⇌ 2 H+ + NADH + isobutyrate  (cytoplasm)
   Genes: ALD4 [YOR374W] or ALD6 [YPL061W]
   Note: Volatile esters and polyphosphate curation (PR #337)

16. 2-methylbutanal dehydrogenase, c
   2-methylbutanal + H2O + NAD ⇌ 2 H+ + NADH + 2-methylbutyrate  (cytoplasm)
   Genes: ALD4 [YOR374W] or ALD6 [YPL061W]
   Note: Volatile esters and polyphosphate curation (PR #337)